One subsystem of E_coli_KTE31_388739.3_gf_def (MGXlab/DNNGIOR), a genome-scale metabolic model of an organism or community that the file does not name: 6 reactions.
The model file names no subsystems; reactions are grouped by the subsystem or pathway that their identifiers have in BiGG, VMH, KEGG or MetaCyc, so a group may be only a fragment of its pathway.

1. (S)-3-Hydroxybutanoyl-CoA:NADP+ oxidoreductase, EC 1.1.1.157
   (S)-3-Hydroxybutyryl-CoA + NADP <-> Acetoacetyl-CoA + NADPH + H+  (cytosol)

2. Succinyl-CoA:3-oxoadipate CoA-transferase, EC 2.8.3.6
   3-Oxoadipate + 5 H+ + Succinyl-CoA <-> 3-Oxoadipyl-CoA + Succinate  (cytosol)

3. 2-Carboxy-2,5-dihydro-5-oxofuran-2-acetate lyase (decyclizing), EC 5.5.1.2
   4-Carboxymuconolactone <-> H+ + 3-Carboxy-cis,cis-muconate  (cytosol)

4. 2-hydroxymuconic semi-aldehyde, EC 3.7.1.9
   Oxopent-4-enoate + Formate + H+ <-> 2-Hydroxymuconic semialdehyde + H2O  (cytosol)

5. 4-hydroxybenzoate,NADH:oxygen oxidoreductase (3-hydroxylating), EC 1.14.13.2, 1.14.13.33
   O2 + 4-Hydroxybenzoate + NADPH + H+ -> Protocatechuate + H2O + NADP  (cytosol)

6. Protocatechuate:oxygen 3,4-oxidoreductase (decyclizing), EC 1.13.11.3
   Protocatechuate + O2 -> 3-Carboxy-cis,cis-muconate + 2 H+  (cytosol)

Subsystem: Benzoate degradation